A KEGG organism pathway
Organism: Helicobacter pylori India7 (Prokaryotes > Bacteria > Campylobacterota > Helicobacter) (part 4 of 4)
Genes are placed on KEGG's reference pathway by orthology. The organism may not use every step.

Further reactions
- 3',5'-Cyclic GMP <=> GMP. 3',5'-Cyclic GMP + H2O <=> GMP (R01234, EC 3.1.4.17). Catalysed by 3',5'-cyclic-nucleotide phosphodiesterase: HPIN_01890.
- Guanine <=> GMP. GMP + Diphosphate <=> Guanine + 5-Phospho-alpha-D-ribose 1-diphosphate (R01229, EC 2.4.2.22). Catalysed by xanthine phosphoribosyltransferase: HPIN_02960.
- Xanthine <=> Xanthosine 5'-phosphate. Xanthosine 5'-phosphate + Diphosphate <=> Xanthine + 5-Phospho-alpha-D-ribose 1-diphosphate (R02142, EC 2.4.2.22). Catalysed by xanthine phosphoribosyltransferase: HPIN_02960.
- Xanthosine 5'-phosphate <=> Xanthosine. Xanthosine 5'-phosphate + H2O <=> Xanthosine + Orthophosphate (R02719, EC 3.1.3.5). Catalysed by 5'/3'-nucleotidase: surE.
- Xanthosine <=> Xanthine. Xanthosine + Orthophosphate <=> Xanthine + alpha-D-Ribose 1-phosphate (R02297, EC 2.4.2.1). Catalysed by purine-nucleoside phosphorylase: HPIN_05875.
- Deoxyguanosine <=> dGMP. dGMP + H2O <=> Deoxyguanosine + Orthophosphate (R01968, EC 3.1.3.5). Catalysed by 5'/3'-nucleotidase: surE.
- Deoxyguanosine <=> Guanine. Deoxyguanosine + Orthophosphate <=> Guanine + 2-Deoxy-D-ribose 1-phosphate (R01969, EC 2.4.2.1). Catalysed by purine-nucleoside phosphorylase: HPIN_05875.
- Tetrahydrofolate <=> 10-Formyltetrahydrofolate. 10-Formyltetrahydrofolate + H2O <=> Formate + Tetrahydrofolate (R00944, EC 3.5.1.10). Catalysed by formyltetrahydrofolate deformylase: HPIN_07960.
- Tetrahydrofolate <=> 10-Formyltetrahydrofolate. L-Methionyl-tRNA + 10-Formyltetrahydrofolate <=> Tetrahydrofolate + N-Formylmethionyl-tRNA (R03940, EC 2.1.2.9). Catalysed by methionyl-tRNA formyltransferase: fmt (HPIN_05660).
- Adenylyl sulfate <=> P1,P4-Bis(5'-adenosyl)tetraphosphate. Adenylyl sulfate + ATP <=> Sulfate + P1,P4-Bis(5'-adenosyl)tetraphosphate (R01618, EC 2.7.7.53). Catalysed by ATP adenylyltransferase: HPIN_02930.
- Adenosine <=> Adenine. Adenosine + Orthophosphate <=> Adenine + alpha-D-Ribose 1-phosphate (R01561, EC 2.4.2.1). Catalysed by purine-nucleoside phosphorylase: HPIN_05875.
- AMP <=> Adenine. AMP + Diphosphate <=> Adenine + 5-Phospho-alpha-D-ribose 1-diphosphate (R00190, EC 2.4.2.7). Catalysed by adenine phosphoribosyltransferase: HPIN_04015.
- P1,P4-Bis(5'-adenosyl)tetraphosphate <=> ADP. ADP + ATP <=> Orthophosphate + P1,P4-Bis(5'-adenosyl)tetraphosphate (R00126, EC 2.7.7.53). Catalysed by ATP adenylyltransferase: HPIN_02930.
- 3',5'-Cyclic AMP <=> AMP. 3',5'-Cyclic AMP + H2O <=> AMP (R00191, EC 3.1.4.17). Catalysed by 3',5'-cyclic-nucleotide phosphodiesterase: HPIN_01890.
- dADP <=> dAMP. ATP + dAMP <=> ADP + dADP (R01547, EC 2.7.4.3). Catalysed by adenylate kinase: adk.
- dAMP <=> Deoxyadenosine. dAMP + H2O <=> Deoxyadenosine + Orthophosphate (R02088, EC 3.1.3.5). Catalysed by 5'/3'-nucleotidase: surE.
- Deoxyadenosine <=> Adenine. Deoxyadenosine + Orthophosphate <=> Adenine + 2-Deoxy-D-ribose 1-phosphate (R02557, EC 2.4.2.1). Catalysed by purine-nucleoside phosphorylase: HPIN_05875.
- 1-(5'-Phosphoribosyl)-5-amino-4-imidazolecarboxamide <=> 5-Amino-4-imidazolecarboxyamide. 1-(5'-Phosphoribosyl)-5-amino-4-imidazolecarboxamide + Diphosphate <=> 5-Amino-4-imidazolecarboxyamide + 5-Phospho-alpha-D-ribose 1-diphosphate (R04378, EC 2.4.2.7). Catalysed by adenine phosphoribosyltransferase: HPIN_04015.
- Hypoxanthine <=> Deoxyinosine. Deoxyinosine + Orthophosphate <=> Hypoxanthine + 2-Deoxy-D-ribose 1-phosphate (R02748, EC 2.4.2.1). Catalysed by purine-nucleoside phosphorylase: HPIN_05875.
- IMP <=> GMP. IMP + Ammonia + NADP+ <=> GMP + NADPH + H+ (R01134, EC 1.7.1.7). Catalysed by GMP reductase: HPIN_02340.
- Dimethylallyl diphosphate <=> tRNA containing 6-isopentenyladenosine. Dimethylallyl diphosphate + tRNA adenine <=> Diphosphate + tRNA containing 6-isopentenyladenosine (R01122, EC 2.5.1.75). Catalysed by tRNA dimethylallyltransferase: miaA (HPIN_07325).
- 2-Oxobutanoate <=> Propanoyl-CoA. 2 Oxidized ferredoxin + 2-Oxobutanoate + CoA <=> 2 Reduced ferredoxin + Propanoyl-CoA + CO2 + 2 H+ (R01199, EC 1.2.7.1). Catalysed by pyruvate ferredoxin oxidoreductase alpha subunit: porA; pyruvate ferredoxin oxidoreductase beta subunit: HPIN_05490; pyruvate ferredoxin oxidoreductase delta subunit: porD; pyruvate ferredoxin oxidoreductase gamma subunit: HPIN_05475.
- D-Fructose 1-phosphate <=> Glycerone phosphate. D-Fructose 1-phosphate <=> Glycerone phosphate + D-Glyceraldehyde (R02568, EC 4.1.2.13). Catalysed by fructose-bisphosphate aldolase, class II: HPIN_00855.
- beta-D-Glucose <=> beta-D-Glucose 6-phosphate. ATP + beta-D-Glucose <=> ADP + beta-D-Glucose 6-phosphate (R01600, EC 2.7.1.2). Catalysed by glucokinase: glk.
- CTP <=> CMP. CTP + H2O <=> CMP + Diphosphate (R00515, EC 3.6.1.-). Catalysed by nucleoside triphosphate pyrophosphatase: HPIN_06545.
- CMP <=> Cytidine. CMP + H2O <=> Cytidine + Orthophosphate (R00511, EC 3.1.3.5). Catalysed by 5'/3'-nucleotidase: surE.
- dCTP <=> dUTP. dCTP + H2O <=> dUTP + Ammonia (R02325, EC 3.5.4.13). Catalysed by dCTP deaminase: dcd (HPIN_05340).
- dUDP <=> dUMP. ATP + dUMP <=> ADP + dUDP (R02098, EC 2.7.4.9). Catalysed by dTMP kinase: tmk.
- L-Serine <=> Dehydroalanine. L-Serine <=> Dehydroalanine + H2O (R00590, EC 4.3.1.17). Catalysed by L-serine dehydratase: HPIN_00630.
- L-Serine <=> 5,10-Methylenetetrahydromethanopterin. L-Serine + 5,6,7,8-Tetrahydromethanopterin <=> 5,10-Methylenetetrahydromethanopterin + Glycine + H2O (R09099, EC 2.1.2.1). Catalysed by glycine hydroxymethyltransferase: HPIN_06220.
- Uroporphyrinogen I <=> Coproporphyrinogen I. Uroporphyrinogen I <=> Coproporphyrinogen I + 4 CO2 (R04972, EC 4.1.1.37). Catalysed by uroporphyrinogen decarboxylase: hemE.
- Hydroxyproline <=> L-1-Pyrroline-3-hydroxy-5-carboxylate. Hydroxyproline + NAD+ <=> L-1-Pyrroline-3-hydroxy-5-carboxylate + NADH + H+ (R03291, EC 1.5.1.2). Catalysed by pyrroline-5-carboxylate reductase: HPIN_05760.
- Hydroxyproline <=> L-1-Pyrroline-3-hydroxy-5-carboxylate. Hydroxyproline + NADP+ <=> L-1-Pyrroline-3-hydroxy-5-carboxylate + NADPH + H+ (R03293, EC 1.5.1.2). Catalysed by pyrroline-5-carboxylate reductase: HPIN_05760.
- alpha-D-Ribose 1-phosphate <=> D-Ribose 5-phosphate (R01057, EC 5.4.2.2, 5.4.2.7). Catalysed by phosphopentomutase: HPIN_05880; phosphomannomutase / phosphoglucomutase: HPIN_06730.
- UMP <=> UTP. UTP + H2O <=> UMP + Diphosphate (R00662, EC 3.6.1.-). Catalysed by nucleoside triphosphate pyrophosphatase: HPIN_06545.
- UMP <=> Uridine. UMP + H2O <=> Uridine + Orthophosphate (R00963, EC 3.1.3.5). Catalysed by 5'/3'-nucleotidase: surE.
- Thiamin diphosphate <=> Thiamin triphosphate. Thiamin diphosphate + ADP <=> Thiamin triphosphate + AMP (R11319, EC 2.7.4.3). Catalysed by adenylate kinase: adk.
- 2-Polyprenyl-6-methoxy-1,4-benzoquinone <=> 2-Polyprenyl-3-methyl-6-methoxy-1,4-benzoquinone. 2-Polyprenyl-6-methoxy-1,4-benzoquinone + S-Adenosyl-L-methionine <=> 2-Polyprenyl-3-methyl-6-methoxy-1,4-benzoquinone + S-Adenosyl-L-homocysteine (R08774). Catalysed by demethylmenaquinone methyltransferase / 2-methoxy-6-polyprenyl-1,4-benzoquinol methylase: ubiE.
- meso-2,6-Diaminoheptanedioate <=> UDP-N-acetylmuramoyl-L-alanyl-gamma-D-glutamyl-meso-2,6-diaminopimelate. ATP + UDP-N-acetylmuramoyl-L-alanyl-D-glutamate + meso-2,6-Diaminoheptanedioate <=> ADP + Orthophosphate + UDP-N-acetylmuramoyl-L-alanyl-gamma-D-glutamyl-meso-2,6-diaminopimelate (R02788, EC 6.3.2.13). Catalysed by UDP-N-acetylmuramoyl-L-alanyl-D-glutamate--2,6-diaminopimelate ligase: murE (HPIN_07640).
- UDP-N-acetylmuramoyl-L-alanyl-gamma-D-glutamyl-meso-2,6-diaminopimelate <=> UDP-N-acetylmuramoyl-L-alanyl-D-glutamyl-6-carboxy-L-lysyl-D-alanyl-D-alanine. ATP + UDP-N-acetylmuramoyl-L-alanyl-gamma-D-glutamyl-meso-2,6-diaminopimelate + D-Alanyl-D-alanine <=> ADP + Orthophosphate + UDP-N-acetylmuramoyl-L-alanyl-D-glutamyl-6-carboxy-L-lysyl-D-alanyl-D-alanine (R04617, EC 6.3.2.10). Catalysed by UDP-N-acetylmuramoyl-tripeptide--D-alanyl-D-alanine ligase: HPIN_02935.
- UDP-N-acetylmuramoyl-L-alanyl-D-glutamyl-6-carboxy-L-lysyl-D-alanyl-D-alanine <=> Undecaprenyl-diphospho-N-acetylmuramoyl-L-alanyl-D-glutamyl-meso-2,6-diaminopimeloyl-D-alanyl-D-alanine. UDP-N-acetylmuramoyl-L-alanyl-D-glutamyl-6-carboxy-L-lysyl-D-alanyl-D-alanine + di-trans,poly-cis-Undecaprenyl phosphate <=> UMP + Undecaprenyl-diphospho-N-acetylmuramoyl-L-alanyl-D-glutamyl-meso-2,6-diaminopimeloyl-D-alanyl-D-alanine (R05630, EC 2.7.8.13). Catalysed by phospho-N-acetylmuramoyl-pentapeptide-transferase: mraY (HPIN_04430).
- Undecaprenyl-diphospho-N-acetylmuramoyl-L-alanyl-D-glutamyl-meso-2,6-diaminopimeloyl-D-alanyl-D-alanine <=> Undecaprenyl-diphospho-N-acetylmuramoyl-(N-acetylglucosamine)-L-alanyl-D-glutamyl-meso-2,6-diaminopimeloyl-D-alanyl-D-alanine. Undecaprenyl-diphospho-N-acetylmuramoyl-L-alanyl-D-glutamyl-meso-2,6-diaminopimeloyl-D-alanyl-D-alanine + UDP-N-acetyl-alpha-D-glucosamine <=> Undecaprenyl-diphospho-N-acetylmuramoyl-(N-acetylglucosamine)-L-alanyl-D-glutamyl-meso-2,6-diaminopimeloyl-D-alanyl-D-alanine + UDP (R05032, EC 2.4.1.227). Catalysed by UDP-N-acetylglucosamine--N-acetylmuramyl-(pentapeptide) pyrophosphoryl-undecaprenol N-acetylglucosamine transferase: murG (HPIN_05745).
- (Indol-3-yl)acetamide <=> Indole-3-acetate. (Indol-3-yl)acetamide + H2O <=> Indole-3-acetate + Ammonia (R03096, EC 3.5.1.4). Catalysed by amidase: amiE.
- 3-Hydroxyanthranilate <=> Cinnavalininate. 2 3-Hydroxyanthranilate + 4 Oxygen <=> Cinnavalininate + 2 Superoxide + 2 Hydrogen peroxide + 2 H+ (R02670, EC 1.11.1.6). Catalysed by catalase: HPIN_02185, HPIN_02235.
- Nicotinate D-ribonucleotide <=> Nicotinate D-ribonucleoside. Nicotinate D-ribonucleotide + H2O <=> Nicotinate D-ribonucleoside + Orthophosphate (R03346, EC 3.1.3.5). Catalysed by 5'/3'-nucleotidase: surE.
- Nicotinate D-ribonucleoside <=> Nicotinate. Nicotinate D-ribonucleoside + Orthophosphate <=> Nicotinate + alpha-D-Ribose 1-phosphate + H+ (R02295, EC 2.4.2.1). Catalysed by purine-nucleoside phosphorylase: HPIN_05875.
- NAD+ <=> NADP+. ATP + NAD+ <=> ADP + NADP+ (R00104, EC 2.7.1.23). Catalysed by NAD+ kinase: HPIN_07395.
- NAD+ <=> Nicotinamide. NAD+ + Histone N6-acetyl-L-lysine + H2O <=> Nicotinamide + Histone-L-lysine + O-Acetyl-ADP-ribose + H+ (R10633, EC 2.3.1.286). Catalysed by NAD-dependent protein deacetylase/lipoamidase: HPIN_06650.
- NAD+ <=> Nicotinamide. NAD+ + Protein N6-acetyl-L-lysine + H2O <=> Nicotinamide + Protein lysine + O-Acetyl-ADP-ribose + H+ (R10634, EC 2.3.1.286). Catalysed by NAD-dependent protein deacetylase/lipoamidase: HPIN_06650.
- dGDP <=> dGMP. ATP + dGMP <=> ADP + dGDP (R02090, EC 2.7.4.8). Catalysed by guanylate kinase: gmk.
- L-Alanine <=> Pyruvate. L-Alanine + NAD+ + H2O <=> Pyruvate + Ammonia + NADH + H+ (R00396, EC 1.4.1.1). Catalysed by alanine dehydrogenase: HPIN_07410.
- L-Alanine <=> D-Alanine (R00401, EC 5.1.1.1). Catalysed by alanine racemase: HPIN_04805.
- 4-Guanidinobutanamide <=> 4-Guanidinobutanoate. 4-Guanidinobutanamide + H2O <=> 4-Guanidinobutanoate + Ammonia (R03180, EC 3.5.1.4). Catalysed by amidase: amiE.
- Indole <=> L-Tryptophan. L-Serine + Indole <=> L-Tryptophan + H2O (R00674, EC 4.2.1.20). Catalysed by tryptophan synthase alpha chain: trpA; tryptophan synthase beta chain: HPIN_06740.
- O-Phospho-L-serine <=> L-Cysteine. O-Phospho-L-serine + Hydrogen sulfide <=> L-Cysteine + Orthophosphate (R07274, EC 2.5.1.47). Catalysed by cysteine synthase: HPIN_00520.
- Thiamine <=> 5-(2-Hydroxyethyl)-4-methylthiazole + 4-Amino-5-hydroxymethyl-2-methylpyrimidine. Thiamine + H2O <=> 4-Amino-5-hydroxymethyl-2-methylpyrimidine + 5-(2-Hydroxyethyl)-4-methylthiazole + H+ (R02133, EC 3.5.99.2). Catalysed by thiaminase (transcriptional activator TenA): HPIN_06780.
- 4-Amino-5-aminomethyl-2-methylpyrimidine <=> 4-Amino-5-hydroxymethyl-2-methylpyrimidine. 4-Amino-5-aminomethyl-2-methylpyrimidine + H2O <=> 4-Amino-5-hydroxymethyl-2-methylpyrimidine + Ammonia (R09993, EC 3.5.99.2). Catalysed by thiaminase (transcriptional activator TenA): HPIN_06780.
- dTTP <=> dTMP. dTTP + H2O <=> dTMP + Diphosphate (R11323, EC 3.6.1.-). Catalysed by nucleoside triphosphate pyrophosphatase: HPIN_06545.
- Thymidine <=> dTMP. dTMP + H2O <=> Thymidine + Orthophosphate (R01569, EC 3.1.3.5). Catalysed by 5'/3'-nucleotidase: surE.
- 7,8-Diaminononanoate <=> 8-Amino-7-(carboxyamino)nonanoate. 7,8-Diaminononanoate + CO2 <=> 8-Amino-7-(carboxyamino)nonanoate (R12933, EC 6.3.3.3). Catalysed by dethiobiotin synthetase: HPIN_00130.
- Biotin <=> Biotinyl-5'-AMP. ATP + Biotin <=> Diphosphate + Biotinyl-5'-AMP (R01074, EC 6.3.4.15). Catalysed by BirA family transcriptional regulator, biotin operon repressor / biotin---[acetyl-CoA-carboxylase] ligase: HPIN_05655.
- Biotinyl-5'-AMP <=> Holo-[carboxylase]. Biotinyl-5'-AMP + Apo-[carboxylase] <=> AMP + Holo-[carboxylase] (R05145, EC 6.3.4.15). Catalysed by BirA family transcriptional regulator, biotin operon repressor / biotin---[acetyl-CoA-carboxylase] ligase: HPIN_05655.
- Urea <=> HCO3-. Urea + 2 H2O <=> HCO3- + 2 Ammonia (R13420, EC 3.5.1.5). Catalysed by urease subunit alpha: ureB (HPIN_00325); urease subunit gamma/beta: HPIN_00330.
- HCO3- <=> CO2. HCO3- + H+ <=> CO2 + H2O (R10092, EC 4.2.1.1). Catalysed by carbonic anhydrase: HPIN_00020; carbonic anhydrase: HPIN_06255.
- Reduced FMN <=> Prenylated FMNH2. Dimethylallyl phosphate + Reduced FMN <=> Prenylated FMNH2 + Orthophosphate (R11225, EC 2.5.1.129). Catalysed by flavin prenyltransferase: HPIN_07730.
- Molybdoenzyme molybdenum cofactor <=> Guanylyl molybdenum cofactor. Molybdoenzyme molybdenum cofactor + GTP <=> Guanylyl molybdenum cofactor + Diphosphate (R11581, EC 2.7.7.77). Catalysed by molybdenum cofactor guanylyltransferase: HPIN_02755.
- Propanoate <=> Propanoyl-CoA. ATP + Propanoate + CoA <=> AMP + Diphosphate + Propanoyl-CoA (R00925, EC 6.2.1.1). Catalysed by acetyl-CoA synthetase: HPIN_01875.
- Propanoate <=> Propanoyl phosphate. ATP + Propanoate <=> ADP + Propanoyl phosphate (R01353, EC 2.7.2.1). Catalysed by acetate kinase: HPIN_04595.
- Agmatine <=> N-Carbamoylputrescine. Agmatine + H2O <=> N-Carbamoylputrescine + Ammonia (R01416, EC 3.5.3.12). Catalysed by agmatine deiminase: HPIN_00220.
- N-Carbamoylputrescine <=> Putrescine. N-Carbamoylputrescine + H2O <=> Putrescine + CO2 + Ammonia (R01152, EC 3.5.1.53). Catalysed by N-carbamoylputrescine amidase: HPIN_02840.
- Agmatine <=> N1-[(S)-3-amino-3-carboxypropyl]agmatine. N1-[(S)-3-amino-3-carboxypropyl]agmatine + NADP+ + H2O <=> Agmatine + L-Aspartate 4-semialdehyde + NADPH + H+ (R13291, EC 1.5.1.55). Catalysed by carboxyaminopropylagmatine dehydrogenase: HPIN_07575.
- N1-[(S)-3-amino-3-carboxypropyl]agmatine <=> N1-(3-Aminopropyl)agmatine. N1-[(S)-3-amino-3-carboxypropyl]agmatine <=> N1-(3-Aminopropyl)agmatine + CO2 (R13284, EC 4.1.1.127). Catalysed by carboxyaminopropylagmatine decarboxylase: HPIN_00090.
- L-Glutamate 5-semialdehyde <=> L-Glutamate. L-Glutamate 5-semialdehyde + NAD+ + H2O <=> L-Glutamate + NADH + H+ (R00245, EC 1.2.1.88). Catalysed by RHH-type transcriptional regulator, proline utilization regulon repressor / proline dehydrogenase / delta 1-pyrroline-5-carboxylate dehydrogenase: HPIN_00245.
- sn-Glycerol 3-phosphate <=> Glycerone phosphate. sn-Glycerol 3-phosphate + NAD+ <=> Glycerone phosphate + NADH + H+ (R00842, EC 1.1.1.94). Catalysed by glycerol-3-phosphate dehydrogenase (NAD(P)+): gpsA (HPIN_04910).
- sn-Glycerol 3-phosphate <=> Glycerone phosphate. sn-Glycerol 3-phosphate + NADP+ <=> Glycerone phosphate + NADPH + H+ (R00844, EC 1.1.1.94). Catalysed by glycerol-3-phosphate dehydrogenase (NAD(P)+): gpsA.
- sn-Glycerol 3-phosphate <=> 1-Acyl-sn-glycerol 3-phosphate. Acyl phosphate + sn-Glycerol 3-phosphate <=> 1-Acyl-sn-glycerol 3-phosphate + Orthophosphate (R12241, EC 2.3.1.275). Catalysed by acyl phosphate:glycerol-3-phosphate acyltransferase: HPIN_07565.
- 1-Organyl-2-lyso-sn-glycero-3-phosphocholine <=> 1-Radyl-2-acyl-sn-glycero-3-phosphocholine. 1-Radyl-2-acyl-sn-glycero-3-phosphocholine + H2O <=> 1-Organyl-2-lyso-sn-glycero-3-phosphocholine + Carboxylate (R07387, EC 3.1.1.4). Catalysed by phospholipase A1/A2: HPIN_04400.
- 1,2-Diacyl-sn-glycerol <=> Phosphatidate. ATP + 1,2-Diacyl-sn-glycerol <=> ADP + Phosphatidate (R02240, EC 2.7.1.107). Catalysed by diacylglycerol kinase (ATP): HPIN_03140.
- CDP-diacylglycerol <=> Phosphatidylglycerophosphate. CDP-diacylglycerol + sn-Glycerol 3-phosphate <=> CMP + Phosphatidylglycerophosphate (R01801, EC 2.7.8.5). Catalysed by CDP-diacylglycerol---glycerol-3-phosphate 3-phosphatidyltransferase: HPIN_02015.
- Phosphatidylglycerophosphate <=> Phosphatidylglycerol. Phosphatidylglycerophosphate + H2O <=> Phosphatidylglycerol + Orthophosphate (R02029, EC 3.1.3.27). Catalysed by phosphatidylglycerophosphatase A: HPIN_02950.
- D-Glucose 6-phosphate <=> D-Glucose. ATP + D-Glucose <=> ADP + D-Glucose 6-phosphate (R00299, EC 2.7.1.2). Catalysed by glucokinase: glk.
- D-Glucose 6-phosphate <=> D-Fructose 6-phosphate (R00771, EC 5.3.1.9). Catalysed by glucose-6-phosphate isomerase: pgi.
- Glutathione <=> Cys-Gly. Glutathione + H2O <=> Cys-Gly + L-Glutamate (R00494, EC 3.4.19.13). Catalysed by gamma-glutamyltranspeptidase / glutathione hydrolase: Gamma-glutamyltranspeptidase (HPIN_05545).
- Cys-Gly <=> Glycine + L-Cysteine. Cys-Gly + H2O <=> L-Cysteine + Glycine (R00899, EC 3.4.11.1). Catalysed by leucyl aminopeptidase: HPIN_04025.
- Glutathione <=> (5-L-Glutamyl)-L-amino acid. Glutathione + L-Amino acid <=> Cys-Gly + (5-L-Glutamyl)-L-amino acid (R01262, EC 2.3.2.2). Catalysed by gamma-glutamyltranspeptidase / glutathione hydrolase: Gamma-glutamyltranspeptidase.
- R-S-Glutathione <=> R-S-Cysteinylglycine. R-S-Glutathione + H2O <=> R-S-Cysteinylglycine + L-Glutamate (R03916, EC 2.3.2.2). Catalysed by gamma-glutamyltranspeptidase / glutathione hydrolase: Gamma-glutamyltranspeptidase.
- R-S-Cysteinylglycine <=> S-Substituted L-cysteine. R-S-Cysteinylglycine + H2O <=> S-Substituted L-cysteine + Glycine (R04951, EC 3.4.11.1). Catalysed by leucyl aminopeptidase: HPIN_04025.
- L-Fuculose 1-phosphate <=> Glycerone phosphate. L-Fuculose 1-phosphate <=> Glycerone phosphate + (S)-Lactaldehyde (R02262, EC 4.1.2.17). Catalysed by L-fuculose-phosphate aldolase: HPIN_00545.
- Nitroalkane <=> Nitrite. Ethylnitronate + Oxygen + Reduced FMN <=> Acetaldehyde + Nitrite + FMN + H2O (R00025, EC 1.13.12.16). Catalysed by nitronate monooxygenase: HPIN_02730.
- 4-Hydroxy-2-oxoglutarate <=> Glyoxylate. 4-Hydroxy-2-oxoglutarate <=> Pyruvate + Glyoxylate (R00470, EC 4.1.3.42). Catalysed by 2-dehydro-3-deoxyphosphogluconate aldolase / (4S)-4-hydroxy-2-oxoglutarate aldolase: HPIN_05420.
- L-Asparagine <=> L-Aspartate. L-Asparagine + H2O <=> L-Aspartate + Ammonia (R00485, EC 3.5.1.1). Catalysed by L-asparaginase: HPIN_03025.
- ITP <=> IDP. ATP + IDP <=> ADP + ITP (R00722, EC 2.7.4.6). Catalysed by nucleoside-diphosphate kinase: ndk.
- Ethanol <=> Acetaldehyde. Ethanol + NADP+ <=> Acetaldehyde + NADPH + H+ (R00746, EC 1.1.1.2). Catalysed by alcohol dehydrogenase (NADP+): HPIN_05445.
- Acyl-[acyl-carrier protein] <=> trans-2,3-Dehydroacyl-[acyl-carrier protein]. Acyl-[acyl-carrier protein] + NADP+ <=> trans-2,3-Dehydroacyl-[acyl-carrier protein] + NADPH + H+ (R01404, EC 1.3.1.10). Catalysed by enoyl-[acyl-carrier protein] reductase I: HPIN_06165.
- Deoxycytidine <=> dCMP. dCMP + H2O <=> Deoxycytidine + Orthophosphate (R01664, EC 3.1.3.5). Catalysed by 5'/3'-nucleotidase: surE.
- (R)-S-Lactoylglutathione <=> (R)-Lactate. (R)-S-Lactoylglutathione + H2O <=> Glutathione + (R)-Lactate (R01736, EC 3.1.2.6). Catalysed by hydroxyacylglutathione hydrolase: HPIN_02535.
- Arachidonate <=> Phosphatidylcholine. Phosphatidylcholine + H2O <=> 1-Acyl-sn-glycero-3-phosphocholine + Arachidonate (R01317, EC 3.1.1.4). Catalysed by phospholipase A1/A2: HPIN_04400.
- Nicotinamide-beta-riboside <=> Nicotinamide. Nicotinamide-beta-riboside + Orthophosphate <=> Nicotinamide + alpha-D-Ribose 1-phosphate (R02294, EC 2.4.2.1). Catalysed by purine-nucleoside phosphorylase: HPIN_05875.
- Nicotinamide-beta-riboside <=> Nicotinamide D-ribonucleotide. Nicotinamide D-ribonucleotide + H2O <=> Nicotinamide-beta-riboside + Orthophosphate (R02323, EC 3.1.3.5). Catalysed by 5'/3'-nucleotidase: surE.
- Nicotinamide D-ribonucleotide <=> NAD+. ATP + Nicotinamide D-ribonucleotide <=> Diphosphate + NAD+ (R00137, EC 2.7.7.18). Catalysed by nicotinate-nucleotide adenylyltransferase: HPIN_07035.
- Nicotinamide D-ribonucleotide <=> Nicotinate D-ribonucleotide. Nicotinamide D-ribonucleotide + H2O <=> Nicotinate D-ribonucleotide + Ammonia (R02322, EC 3.5.1.42). Catalysed by nicotinamide-nucleotide amidase: HPIN_04860.
- Deoxyuridine <=> dUMP. dUMP + H2O <=> Deoxyuridine + Orthophosphate (R02102, EC 3.1.3.5). Catalysed by 5'/3'-nucleotidase: surE.
- Deoxyuridine <=> Uracil. Deoxyuridine + Orthophosphate <=> Uracil + 2-Deoxy-D-ribose 1-phosphate (R02484, EC 2.4.2.1). Catalysed by purine-nucleoside phosphorylase: HPIN_05875.
- beta-D-Fructose 6-phosphate <=> alpha-D-Glucose 6-phosphate. alpha-D-Glucose 6-phosphate <=> beta-D-Fructose 6-phosphate (R02740, EC 5.3.1.9). Catalysed by glucose-6-phosphate isomerase: pgi.
- 2-Deoxy-D-ribose 1-phosphate <=> 2-Deoxy-D-ribose 5-phosphate (R02749, EC 5.4.2.7). Catalysed by phosphopentomutase: HPIN_05880.
- 3-Oxoacyl-[acyl-carrier protein] <=> (3R)-3-Hydroxyacyl-[acyl-carrier protein]. (3R)-3-Hydroxyacyl-[acyl-carrier protein] + NADP+ <=> 3-Oxoacyl-[acyl-carrier protein] + NADPH + H+ (R02767, EC 1.1.1.100). Catalysed by 3-oxoacyl-[acyl-carrier protein] reductase: fabG.
- (3R)-3-Hydroxyacyl-[acyl-carrier protein] <=> trans-2,3-Dehydroacyl-[acyl-carrier protein]. (3R)-3-Hydroxyacyl-[acyl-carrier protein] <=> trans-2,3-Dehydroacyl-[acyl-carrier protein] + H2O (R10208, EC 4.2.1.59). Catalysed by 3-hydroxyacyl-[acyl-carrier-protein] dehydratase: fabZ.
- UDP-N-acetylmuramoyl-L-alanine <=> UDP-N-acetylmuramoyl-L-alanyl-D-glutamate. ATP + UDP-N-acetylmuramoyl-L-alanine + D-Glutamate <=> ADP + Orthophosphate + UDP-N-acetylmuramoyl-L-alanyl-D-glutamate (R02783, EC 6.3.2.9). Catalysed by UDP-N-acetylmuramoylalanine--D-glutamate ligase: murD (HPIN_04425).
- UDP-N-acetylmuramoyl-L-alanyl-gamma-D-glutamyl-L-lysine <=> UDPMurNAc(oyl-L-Ala-D-gamma-Glu-L-Lys-D-Ala-D-Ala). ATP + UDP-N-acetylmuramoyl-L-alanyl-gamma-D-glutamyl-L-lysine + D-Alanyl-D-alanine <=> ADP + Orthophosphate + UDPMurNAc(oyl-L-Ala-D-gamma-Glu-L-Lys-D-Ala-D-Ala) (R04573, EC 6.3.2.10). Catalysed by UDP-N-acetylmuramoyl-tripeptide--D-alanyl-D-alanine ligase: HPIN_02935.
- UDPMurNAc(oyl-L-Ala-D-gamma-Glu-L-Lys-D-Ala-D-Ala) <=> MurAc(oyl-L-Ala-D-gamma-Glu-L-Lys-D-Ala-D-Ala)-diphospho-undecaprenol. UDPMurNAc(oyl-L-Ala-D-gamma-Glu-L-Lys-D-Ala-D-Ala) + di-trans,poly-cis-Undecaprenyl phosphate <=> UMP + MurAc(oyl-L-Ala-D-gamma-Glu-L-Lys-D-Ala-D-Ala)-diphospho-undecaprenol (R05629, EC 2.7.8.13). Catalysed by phospho-N-acetylmuramoyl-pentapeptide-transferase: mraY.
- MurAc(oyl-L-Ala-D-gamma-Glu-L-Lys-D-Ala-D-Ala)-diphospho-undecaprenol <=> Undecaprenyl-diphospho-N-acetylmuramoyl-(N-acetylglucosamine)-L-alanyl-gamma-D-glutamyl-L-lysyl-D-alanyl-D-alanine. MurAc(oyl-L-Ala-D-gamma-Glu-L-Lys-D-Ala-D-Ala)-diphospho-undecaprenol + UDP-N-acetyl-alpha-D-glucosamine <=> Undecaprenyl-diphospho-N-acetylmuramoyl-(N-acetylglucosamine)-L-alanyl-gamma-D-glutamyl-L-lysyl-D-alanyl-D-alanine + UDP (R05662, EC 2.4.1.227). Catalysed by UDP-N-acetylglucosamine--N-acetylmuramyl-(pentapeptide) pyrophosphoryl-undecaprenol N-acetylglucosamine transferase: murG.
- Pantetheine <=> Pantetheine 4'-phosphate. ATP + Pantetheine <=> ADP + Pantetheine 4'-phosphate (R02971, EC 2.7.1.33). Catalysed by type III pantothenate kinase: HPIN_02305.
- UDP-N-acetylmuramoyl-L-alanine <=> UDP-N-acetylmuramate. ATP + UDP-N-acetylmuramate + L-Alanine <=> ADP + Orthophosphate + UDP-N-acetylmuramoyl-L-alanine (R03193, EC 6.3.2.8). Catalysed by UDP-N-acetylmuramate--alanine ligase: murC (HPIN_03530).
- 2',3'-Cyclic AMP <=> 3'-AMP. 2',3'-Cyclic AMP + H2O <=> 3'-AMP (R03537, EC 3.1.4.16). Catalysed by 2',3'-cyclic-nucleotide 2'-phosphodiesterase / 3'-nucleotidase: HPIN_00505.
- 3'-AMP <=> Adenosine. 3'-AMP + H2O <=> Adenosine + Orthophosphate (R01562, EC 3.1.3.6). Catalysed by 2',3'-cyclic-nucleotide 2'-phosphodiesterase / 3'-nucleotidase: HPIN_00505; 5'/3'-nucleotidase: surE.
- 2',3'-Cyclic UMP <=> 3'-UMP. 2',3'-Cyclic UMP + H2O <=> 3'-UMP (R03538, EC 3.1.4.16). Catalysed by 2',3'-cyclic-nucleotide 2'-phosphodiesterase / 3'-nucleotidase: HPIN_00505.
- 3'-UMP <=> Uridine. 3'-UMP + H2O <=> Uridine + Orthophosphate (R01877, EC 3.1.3.6). Catalysed by 2',3'-cyclic-nucleotide 2'-phosphodiesterase / 3'-nucleotidase: HPIN_00505; 5'/3'-nucleotidase: surE.
- Carbamate <=> Carbamoyl phosphate. ATP + Carbamate <=> ADP + Carbamoyl phosphate (R01395, EC 6.3.5.5). Catalysed by carbamoyl-phosphate synthase large subunit: carB; carbamoyl-phosphate synthase small subunit: HPIN_06530.
- D-Allose 6-phosphate <=> D-Allulose 6-phosphate (R09030, EC 5.3.1.6). Catalysed by ribose 5-phosphate isomerase B: HPIN_04005.
- Selenophosphoric acid <=> L-Selenocysteinyl-tRNA(Sec). L-Seryl-tRNA(Sec) + Selenophosphoric acid <=> L-Selenocysteinyl-tRNA(Sec) + Orthophosphate (R08219, EC 2.9.1.1). Catalysed by L-seryl-tRNA(Ser) seleniumtransferase: HPIN_07545.
- Linoleate <=> Phosphatidylcholine. Phosphatidylcholine + H2O <=> 1-Acyl-sn-glycero-3-phosphocholine + Linoleate (R07064, EC 3.1.1.4). Catalysed by phospholipase A1/A2: HPIN_04400.
- Glutaminyl-tRNA <=> L-Glutamyl-tRNA(Gln). Glutaminyl-tRNA + L-Glutamate + Orthophosphate + ADP <=> L-Glutamyl-tRNA(Gln) + L-Glutamine + ATP + H2O (R03905, EC 6.3.5.7). Catalysed by aspartyl-tRNA(Asn)/glutamyl-tRNA(Gln) amidotransferase subunit A: gatA (HPIN_02445); aspartyl-tRNA(Asn)/glutamyl-tRNA(Gln) amidotransferase subunit B: gatB (HPIN_03350); aspartyl-tRNA(Asn)/glutamyl-tRNA(Gln) amidotransferase subunit C: gatC (HPIN_04975).
- L-Glutamyl-tRNA(Gln) <=> L-Glutamate. ATP + L-Glutamate + tRNA(Gln) <=> AMP + Diphosphate + L-Glutamyl-tRNA(Gln) (R03651, EC 6.1.1.24). Catalysed by nondiscriminating glutamyl-tRNA synthetase: HPIN_03425.
- 2',3'-Cyclic CMP <=> 3'-CMP. 2',3'-Cyclic CMP + H2O <=> 3'-CMP (R03929, EC 3.1.4.16). Catalysed by 2',3'-cyclic-nucleotide 2'-phosphodiesterase / 3'-nucleotidase: HPIN_00505.
- 3'-CMP <=> Cytidine. 3'-CMP + H2O <=> Cytidine + Orthophosphate (R02370, EC 3.1.3.6). Catalysed by 2',3'-cyclic-nucleotide 2'-phosphodiesterase / 3'-nucleotidase: HPIN_00505; 5'/3'-nucleotidase: surE.
- L-Selenocystathionine <=> Selenohomocysteine. L-Selenocystathionine + H2O <=> Selenohomocysteine + Ammonia + Pyruvate (R04941, EC 4.4.1.13). Catalysed by cysteine-S-conjugate beta-lyase: HPIN_00515.
- L-Selenomethionine <=> Selenomethionyl-tRNA(Met). ATP + L-Selenomethionine + tRNA(Met) <=> AMP + Diphosphate + Selenomethionyl-tRNA(Met) (R04773, EC 6.1.1.10). Catalysed by methionyl-tRNA synthetase: HPIN_05110.
- 2',3'-Cyclic GMP <=> Guanosine 3'-phosphate. 2',3'-Cyclic GMP + H2O <=> Guanosine 3'-phosphate (R05135, EC 3.1.4.16). Catalysed by 2',3'-cyclic-nucleotide 2'-phosphodiesterase / 3'-nucleotidase: HPIN_00505.
- Guanosine 3'-phosphate <=> Guanosine. Guanosine 3'-phosphate + H2O <=> Guanosine + Orthophosphate (R02148, EC 3.1.3.6). Catalysed by 2',3'-cyclic-nucleotide 2'-phosphodiesterase / 3'-nucleotidase: HPIN_00505; 5'/3'-nucleotidase: surE.
- 1-(1-Alkenyl)-sn-glycero-3-phosphoethanolamine <=> O-1-Alk-1-enyl-2-acyl-sn-glycero-3-phosphoethanolamine. O-1-Alk-1-enyl-2-acyl-sn-glycero-3-phosphoethanolamine + H2O <=> 1-(1-Alkenyl)-sn-glycero-3-phosphoethanolamine + Carboxylate (R07379, EC 3.1.1.4). Catalysed by phospholipase A1/A2: HPIN_04400.
- L-Allothreonine <=> L-2-Amino-3-oxobutanoic acid. L-Allothreonine + NADP+ <=> L-2-Amino-3-oxobutanoic acid + NADPH + H+ (R10851, EC 1.1.1.381). Catalysed by 3-hydroxy acid dehydrogenase / malonic semialdehyde reductase: HPIN_05410.
- (S)-2-Aminobutanoate <=> 2-Oxobutanoate. (S)-2-Aminobutanoate + 2-Oxoglutarate <=> 2-Oxobutanoate + L-Glutamate (R10991, EC 2.6.1.42). Catalysed by branched-chain amino acid aminotransferase: HPIN_07770.
- Stearoyl-KDO2-lipid IVA <=> H. pylori KDO2-lipid A. Tetradecanoyl-[acp] + Stearoyl-KDO2-lipid IVA <=> H. pylori KDO2-lipid A + Acyl-carrier protein (R12194, EC 2.3.1.-). Catalysed by Kdo2-lipid IVA 3' secondary acyltransferase: HPIN_01220.
- Acyl-[acyl-carrier protein] <=> Acyl phosphate. Acyl-[acyl-carrier protein] + Orthophosphate <=> Acyl phosphate + Acyl-carrier protein (R12240, EC 2.3.1.274). Catalysed by phosphate acyltransferase: HPIN_05960.
- Acyl-[acyl-carrier protein] + Malonyl-[acyl-carrier protein] <=> 3-Oxoacyl-[acyl-carrier protein] + CO2 + Acyl-carrier protein (R02768, EC 2.3.1.179). Catalysed by 3-oxoacyl-[acyl-carrier-protein] synthase II: HPIN_04080.

Other genes on the map
- HPIN_00695: cbb3-type cytochrome c oxidase subunit I [K00404; EC 7.1.1.9]
- HPIN_00700: cbb3-type cytochrome c oxidase subunit II [K00405]
- HPIN_00710: cytochrome c oxidase, cbb3-type, subunit III [K00406]
- HPIN_00705: cytochrome c oxidase subunit Q [K00407]
- HPIN_08240: ubiquinol cytochrome c oxidoreductase, Rieske 2Fe-2S subunit (fbcF) [K00411; EC 7.1.1.8]
- HPIN_08245: ubiquinol-cytochrome c reductase cytochrome b subunit [K00412]
- HPIN_08250: ubiquinol cytochrome c oxidoreductase, cytochrome c1 [K00413]
- HPIN_05640: F0F1 ATP synthase subunit B' [K02109]
- HPIN_05625: F0F1 ATP synthase subunit alpha [K02111; EC 7.1.2.2, 7.2.2.1]
- HPIN_05615: F0F1 ATP synthase subunit beta [K02112; EC 7.1.2.2, 7.2.2.1]
- HPIN_05630: F0F1 ATP synthase subunit delta [K02113]
- atpC (HPIN_05610): F0F1 ATP synthase subunit epsilon [K02114]
- HPIN_05620: F0F1 ATP synthase subunit gamma [K02115]
- HPIN_01265: lipopolysaccharide heptosyltransferase-1 [K02841; EC 2.4.99.23]
- HPIN_06275: ADP-heptose--LPS heptosyltransferase II [K02843; EC 2.4.99.24]
- HPIN_00775: LPS 1,2-glycosyltransferase [K03279; EC 2.4.1.58]
- HPIN_08260: cell division protein [K03587; EC 3.4.16.4]
- HPIN_03685: penicillin-binding protein 1A [K05366; EC 2.4.99.28, 3.4.16.4]
- HPIN_08300: penicillin-binding protein 2 [K05515; EC 3.4.16.4]
- HPIN_06470: cytochrome c-553 [K08738]

The pathway described above: Metabolic pathways - Helicobacter pylori India7
KEGG pathway hpn01100

Modules complete in this genome
- Cysteine biosynthesis, serine => cysteine (M00021)
- Shikimate pathway, phosphoenolpyruvate + erythrose-4P => chorismate (M00022)
- Tryptophan biosynthesis, chorismate => tryptophan (M00023)
- Adenine ribonucleotide biosynthesis, IMP => ADP,ATP (M00049)
- Guanine ribonucleotide biosynthesis, IMP => GDP,GTP (M00050)
- Pyrimidine ribonucleotide biosynthesis, UMP => UDP/UTP,CDP/CTP (M00052)
- Cytochrome c oxidase, cbb3-type (M00156)
- Deoxyribonucleotide biosynthesis, ADP/GDP/CDP/UDP => dATP/dGTP/dCTP/dUTP (M00053)
- CMP-KDO biosynthesis, ribulose-5P => CMP-KDO (M00063)
- ADP-LDmanHep biosynthesis, sedoheptulose-7P => ADP-LDmanHep (M00064)
- NADH:quinone oxidoreductase, prokaryotes (M00144)
- Citrate cycle, first carbon oxidation, oxaloacetate => 2-oxoglutarate (M00010)
- PRPP biosynthesis, ribose-5P => PRPP (M00005)
- Pentose phosphate pathway, non-oxidative phase, fructose-6P => ribose-5P (M00007)
- Entner-Doudoroff pathway, glucose-6P => glyceraldehyde-3P + pyruvate (M00008)
- Threonine biosynthesis, aspartate => homoserine => threonine (M00018)
- Coenzyme A biosynthesis, pantothenate => CoA (M00120)
- Heme biosynthesis, plants and bacteria, glutamate => heme (M00121)
- Biotin biosynthesis, pimeloyl-ACP/CoA => biotin (M00123)
- Cytochrome bc1 complex respiratory unit (M00151)
- UDP-Glc biosynthesis, Glc => UDP-Glc (M00549)
- F-type ATPase, prokaryotes and chloroplasts (M00157)
- Phosphate acetyltransferase-acetate kinase pathway, acetyl-CoA => acetate (M00579)
- Fatty acid biosynthesis, initiation (M00082)
- Fatty acid biosynthesis, elongation (M00083)
- Pyruvate oxidation, pyruvate => acetyl-CoA (M00307)
- Phosphatidylethanolamine (PE) biosynthesis, PA => PS => PE (M00093)
- Molybdenum cofactor biosynthesis, GTP => molybdenum cofactor (M00880)
- Menaquinone biosynthesis, modified futalosine pathway (M00931)
- Pyrimidine deoxyribonucleotide biosynthesis, UDP => dTTP (M00938)
- Proline degradation, proline => glutamate (M00970)
- UDP-GlcNAc biosynthesis, prokaryotes, Fru-6P => UDP-GlcNAc (M00909)
- Thiamine salvage pathway, HMP/HET => TMP (M00899)
- UDP-MurNAc biosynthesis, Fru-6P => UDP-MurNAc (M00995)
- GDP-L-Fuc biosynthesis, GDP-Man => GDP-L-Fuc (M01016)
- PreQ1 biosynthesis, GTP => 7-Aminomethyl-7-deazaguanine (M00988)
- CMP-Pse5Ac7Ac biosynthesis, UDP-GlcNAc => CMP-Pse5Ac7Ac (M01007)
